Lreu_TD1 (Lactobacillus_reuteri_MM41A_GEM): Exchange and demand reactions
Organism: Limosilactobacillus reuteri
105 reactions.

Boundary reactions, extracellular space, leaves the system: 2 Aminoethyl phosphonate; 2 hydroxy 3 methyl butanoate; 2 hydroxy 3 methyl pentanoate; L 2 hydroxyisocaproate; 2 methyl butanoic acid; 2 methylbutyraldehyde; 2 methylpropanoic acid; 3 methylbutanoic acid; 3 methylbutanal; 4-Aminobutanoate; Acetate; Acetaldehyde; N Acetyl D galactosamine; N-Acetyl-D-glucosamine; N-Acetyl-D-mannosamine; R Acetoin; 2-Oxoglutarate; D-Alanine; L-Asparagine; R R 2 3 Butanediol; Benzaldehyde; Cellobiose; Methanethiol; Choline; Citrate; Diacetyl; Deoxyribose; Ethanol; Folate; Formate; D-Fructose; D-Galactose; Galactitol; Glycolaldehyde; D-Gluconate; L-Glutamine; Glycine betaine; Glycerol 3-phosphate; Glycerol; Hydrogen sulfide; Hypoxanthine; L-Lactate; Lactose; D-Mannose; D-Methionine; D-Mannitol; NMN; O2; L Ornithine; Phenylacetaldehyde; Phenylethyl alcohol; Diphosphate; L-Proline; Putrescine; Pyruvate; D-Ribose; D-Sorbitol; D-Serine; Sulfate; Spermidine; Succinate; Sucrose; Trehalose; L-Tyrosine.

Boundary reactions, extracellular space, both ways: 4-Aminobenzoate; L-Aspartate; CO2; Fe2+; Iron (Fe3+); H2O; H+; Inosine; Mn2+; Nicotinate; Ammonium; Orotate; L-Phenylalanine; Phosphate; (R)-Pantothenate; Riboflavin; Thiamin; Uracil; Xanthine; Zinc.

Boundary reactions, default, both ways: Adenine; Guanine; Thymidine.

Boundary reactions, extracellular space, enters the system: L-Alanine; L-Arginine; L-Cysteine; D-Glucose; L-Glutamate; Glycine; L-Histidine; L-Isoleucine; L-Leucine; L-Lysine; L-Methionine; L-Serine; L-Threonine; L-Valine.

Boundary reactions, default, leaves the system: Dihydroxyacetone; L-Malate; Maltose.

Boundary reactions, extracellular space, closed by default: L-Tryptophan.